One subsystem of blankName (saracardoso/Metabolic_Models), a genome-scale metabolic model of Homo sapiens: 12 reactions and 9 genes.

- ATP + H+ + selenate -> adenylylselenate + PPi in the cytosol. MAR07128 (EC 2.7.7.4), encoded by PAPSS1 or PAPSS2.
- adenylylselenate + ATP -> 3-phosphoadenylylselenate + ADP + H+ in the cytosol. MAR07129 (EC 2.7.1.25), encoded by PAPSS1 or PAPSS2.
- 3-phosphoadenylylselenate + NADPH -> H+ + NADP+ + PAP + selenite in the cytosol. MAR07130, no gene assigned.
- 4 H+ + 3 NADPH + selenite <-> 3 H2O + 3 NADP+ + selenide in the cytosol. MAR07131 (EC 1.8.1.9), encoded by TXNRD2 or TXNRD3 or TXNRD1.
- alanine + H+ + pyridoxal-phosphate + selenide <-> pyridoxine-phosphate + selenocysteine in the cytosol. MAR07133 (EC 4.4.1.16), encoded by SCLY.
- H+ + SAH + se-methyl-L-selenocysteine <-> SAM + selenocysteine in the cytosol. MAR07140 (EC 2.1.1.9), no gene assigned.
- H2O + selenomethionine <-> 2-oxobutyrate + H+ + methaneselenol + NH3 in the cytosol. MAR07137 (EC 4.4.1.1), encoded by CTH.
- H2O + se-methyl-L-selenocysteine -> H+ + methaneselenol + NH3 + pyruvate in the cytosol. MAR07141 (EC 4.4.1.16), encoded by SCLY.
- D-alanine + H2O + O2 -> H+ + H2O2 + NH3 + pyruvate in the peroxisome. MAR07647 (EC 1.4.3.3), encoded by DAO. Closed in the default model.
- D-arginine + H2O + O2 -> 5-guanidino-2-oxopentanoate + H+ + H2O2 + NH3 in the peroxisome. MAR08689 (EC 1.4.3.3), encoded by DAO.
- D-ornithine + H2O + O2 -> 5-amino-2-oxopentanoic acid + H+ + H2O2 + NH3 in the peroxisome. MAR08690 (EC 1.4.3.3), encoded by DAO.
- H+ + hypotaurine + NADH + O2 -> H2O + NAD+ + taurine in the cytosol. MAR13083, encoded by FMO1. PMID 32156684.

Genes: PAPSS1, PAPSS2, TXNRD2, TXNRD3, TXNRD1, SCLY, CTH, DAO, FMO1

Subsystem: Metabolism of other amino acids